One subsystem of AGORA2 Escherichia coli PA40, a genome-scale metabolic model of Escherichia coli PA40, version 2.01: 8 reactions and 14 genes.

reaction | equation | compartment | EC | gene rule | PMID
(5-Glutamyl)-peptide:amino-acid 5-glutamyltransferase | L-3-Cyanoalanine + L-glutamate + H+ <-> gamma-Glutamyl-beta-cyanoalanine + H2O | cytosol | 2.3.2.2 | BE99_RS04550 | -
(5-Glutamyl)-peptide:amino-acid 5-glutamyltransferase | L-3-Cyanoalanine + L-glutamate + 2 H+ -> gamma-Glutamyl-3-aminopropiononitrile + CO2 + H2O | cytosol | 2.3.2.2 | BE99_RS04550 | -
Alanyl Aminopeptidase (Cys-Gly) | L-cysteinylglycine + H2O -> L-cysteine + Glycine | cytosol | 3.4.11.1, 3.4.11.2, 3.4.11.23, 3.4.13.-, 3.4.13.18 | BE99_RS23435 or BE99_RS24855 or BE99_RS09460 or BE99_RS19390 or BE99_RS22985 or (BE99_RS19960 or BE99_RS0125740) or BE99_RS08820 or (BE99_RS0125740 or BE99_RS24605 or BE99_RS19960) | -
Gamma-Glutamylcysteine Synthetase | ATP + L-cysteine + L-glutamate -> ADP + gamma-L-Glutamyl-L-cysteine + H+ + phosphate | cytosol | 6.3.2.2 | BE99_RS08120 | -
Glutathione Synthetase | ATP + gamma-L-Glutamyl-L-cysteine + Glycine -> ADP + Reduced glutathione + H+ + phosphate | cytosol | 6.3.2.3 | BE99_RS06800 | -
Glutathione Peroxidase | 2 Reduced glutathione + Hydrogen peroxide -> Oxidized glutathione + 2 H2O | cytosol | 1.11.1.9 | BE99_RS13540 | -
glutathione disulfide reductase | 2 Reduced glutathione + NADP+ <-> Oxidized glutathione + H+ + NADPH | cytosol | 1.8.1.7 | BE99_RS04165 | -
Gamma-glutamyltransferase | L-cysteinylglycine + L-glutamate -> Reduced glutathione + H2O | cytosol | 2.3.2.2 | BE99_RS04550 | -

Genes: BE99_RS04550, BE99_RS23435, BE99_RS24855, BE99_RS09460, BE99_RS19390, BE99_RS22985, BE99_RS19960, BE99_RS0125740, BE99_RS08820, BE99_RS24605, BE99_RS08120, BE99_RS13540, BE99_RS04165, BE99_RS06800

Subsystem: Glutathione metabolism